Core_model_1_0_0_alpha (Toepfer-Lab/C3-C4_spectrum): nitrate reduction VI (assimilatory)
Organism: an organism or community that the file does not name
4 reactions.

1. FERREDOXIN--NITRITE-REDUCTASE-RXN:Ferredoxin--nitrite reductase, EC 1.7.7.1
   6 Reduced_ferredoxins + 8 H+ + Nitrite -> NH3 + 2 H2O + 6 Oxidized_ferredoxins  (plastid)

2. GLUTAMINESYN-RXN:Glutamate--ammonia ligase, EC 6.3.1.2
   ATP + NH3 + L-Glutamate -> L-Glutamine + H+ + Pi + ADP  (cytoplasm)

3. GLUTAMINESYN-RXN:Glutamate--ammonia ligase, EC 6.3.1.2
   L-Glutamate + ATP + NH3 -> Pi + H+ + L-Glutamine + ADP  (mitochondrion)

4. GLUTAMINESYN-RXN:Glutamate--ammonia ligase, EC 6.3.1.2
   NH3 + ATP + L-Glutamate -> ADP + H+ + Pi + L-Glutamine  (plastid)